Beta-alanine metabolism in Salmonella enterica subsp enterica serovar Newport str SL317
Subsystem of AGORA2 Salmonella enterica subsp enterica serovar Newport str SL317, a genome-scale metabolic model of Salmonella enterica subsp enterica serovar Newport str SL317, version 2.01. It holds 9 reactions and 16 genes.

1. 1, 3-Diaminopropane:Oxygen Oxidoreductase (Deaminating)
   trimethylenediaminium + H2O + O2 => beta-Aminopropion aldehyde + Hydrogen peroxide + Ammonium  (cytosol)
   Genes: WP_001094307.1

2. Beta-Aminopropion Aldehyde:NAD+ Oxidoreductase
   beta-Aminopropion aldehyde + H2O + NAD+ => beta-alanine + 2 H+ + NADH  (cytosol)
   Genes: WP_000183985.1 or SNSL317_RS13020 or WP_000153505.1

3. beta-Alanyl-N(pai)-methyl-L-histidine hydrolase
   Anserine + H2O <=> 3-Methylhistidine + beta-alanine  (cytosol)
   Genes: WP_000444529.1

4. N-(D-1-carboxyethyl)-beta-alanine:NAD+ oxidoreductase(beta-alanine-forming)
   beta-Alanopine + H2O + NAD+ <=> beta-alanine + H+ + NADH + Pyruvate  (cytosol)
   Genes: WP_000624385.1 or SNSL317_RS15745

5. N-Acetyl-beta-alanine amidohydrolase
   H2O + N-Acetyl-beta-alanine <=> Acetate + beta-alanine  (cytosol)
   Genes: WP_000271186.1 or SNSL317_RS28810

6. Aminobutyraldehyde Dehydrogenase, EC 1.2.1.-, 1.2.1.19, 1.2.1.3
   4-Aminobutanal + H2O + NAD+ => 4-Aminobutanoate + 2 H+ + NADH  (cytosol)
   Genes: (SNSL317_RS13020 or WP_000153505.1 or WP_000183985.1) or SNSL317_RS10130 or (SNSL317_RS18845 or WP_000799940.1 or WP_001289138.1)

7. 4-Aminobutyraldehyde:nad[c]+ oxidoreductase, EC 1.2.1.3
   4-Aminobutanal + H2O + NADP+ <=> 4-Aminobutanoate + 2 H+ + NADPH  (cytosol)
   Genes: WP_000153505.1 or SNSL317_RS13020 or WP_000183985.1

8. Aspartate 1-Decarboxylase, EC 4.1.1.11, 4.1.1.15
   L-aspartate + H+ => beta-alanine + CO2  (cytosol)
   Genes: 454168.5.1561.peg

9. beta-Alanyl-CoA cmmonia-lyase
   beta-Alanyl-CoA <=> H+ + Ammonium + acryloyl-CoA(4-)  (cytosol)
   Genes: SNSL317_RS27640 or WP_001230047.1